Cardiolipin Biosynthesis CL(22:6(4Z,7Z,10Z,13Z,16Z,19Z)/16:0/22:6(4Z,7Z,10Z,13Z,16Z,19Z)/16:0) (SMP0072575, PW073591)

Organism: Mus musculus
Category: Metabolic

Description:
Cardiolipin (CL) is an important component of the inner mitochondrial membrane where it constitutes about 20% of the total lipid composition. It is essential for the optimal function of numerous enzymes that are involved in mitochondrial energy metabolism (Wikipedia). Cardiolipin biosynthesis occurs mainly in the mitochondria, but there also exists an alternative synthesis route for CDP-diacylglycerol that takes place in the endoplasmic reticulum. This second route may supplement this pathway. All membrane-localized enzymes are coloured dark green in the image. First, dihydroxyacetone phosphate (or glycerone phosphate) from glycolysis is used by the cytosolic enzyme glycerol-3-phosphate dehydrogenase [NAD(+)] to synthesize sn-glycerol 3-phosphate. Second, the mitochondrial outer membrane enzyme glycerol-3-phosphate acyltransferase esterifies an acyl-group to the sn-1 position of sn-glycerol 3-phosphate to form 1-acyl-sn-glycerol 3-phosphate (lysophosphatidic acid or LPA). Third, the enzyme 1-acyl-sn-glycerol-3-phosphate acyltransferase converts LPA into phosphatidic acid (PA or 1,2-diacyl-sn-glycerol 3-phosphate) by esterifying an acyl-group to the sn-2 position of the glycerol backbone. PA is then transferred to the inner mitochondrial membrane to continue cardiolipin synthesis. Fourth, magnesium-dependent phosphatidate cytidylyltransferase catalyzes the conversion of PA into CDP-diacylglycerol. Fifth, CDP-diacylglycerol--glycerol-3-phosphate 3-phosphatidyltransferase synthesizes phosphatidylglycerophosphate (PGP). Sixth, phosphatidylglycerophosphatase and protein-tyrosine phosphatase dephosphorylates PGP to form phosphatidylglycerol (PG). Last, cardiolipin synthase catalyzes the synthesis of cardiolipin by transferring a phosphatidyl group from a second CDP-diacylglycerol to PG. It requires a divalent metal cation cofactor.

Proteins:
Glycerol-3-phosphate acyltransferase 1, mitochondrial (Gpam, Q61586); Phosphatidylglycerophosphatase and protein-tyrosine phosphatase 1 (Ptpmt1, Q66GT5); CDP-diacylglycerol--glycerol-3-phosphate 3-phosphatidyltransferase, mitochondrial (Pgs1, Q8BHF7); Phosphatidate cytidylyltransferase 2 (Cds2, Q99L43); 1-acyl-sn-glycerol-3-phosphate acyltransferase epsilon (Agpat5, Q9D1E8); Cardiolipin synthase (CMP-forming) (Crls1, Q80ZM8); Glycerol-3-phosphate dehydrogenase [NAD(+)], cytoplasmic (Gpd1, P13707)

Metabolites:
CDP-DG(22:6(4Z,7Z,10Z,13Z,16Z,19Z)/16:0); CL(22:6(4Z,7Z,10Z,13Z,16Z,19Z)/16:0/22:6(4Z,7Z,10Z,13Z,16Z,19Z)/16:0); Coenzyme A; Cytidine monophosphate; Cytidine triphosphate; Dihydroxyacetone phosphate; Docosahexaenoyl-CoA; Glycerol 3-phosphate; Hydrogen Ion; LPA(22:6(4Z,7Z,10Z,13Z,16Z,19Z)/0:0); NAD; NADH; PA(22:6(4Z,7Z,10Z,13Z,16Z,19Z)/16:0); PG(22:6(4Z,7Z,10Z,13Z,16Z,19Z)/16:0); PGP(22:6(4Z,7Z,10Z,13Z,16Z,19Z)/16:0); Palmityl-CoA; Phosphate; Pyrophosphate; Water

Steps:
1. NADH + Dihydroxyacetone phosphate + Hydrogen Ion => NAD + Glycerol 3-phosphate; catalyst: Glycerol-3-phosphate dehydrogenase [NAD(+)], cytoplasmic (Gpd1)
2. Docosahexaenoyl-CoA + Glycerol 3-phosphate => Coenzyme A + LPA(22:6(4Z,7Z,10Z,13Z,16Z,19Z)/0:0); catalyst: Glycerol-3-phosphate acyltransferase 1, mitochondrial (Gpam)
3. Palmityl-CoA + LPA(22:6(4Z,7Z,10Z,13Z,16Z,19Z)/0:0) => Coenzyme A + PA(22:6(4Z,7Z,10Z,13Z,16Z,19Z)/16:0); catalyst: 1-acyl-sn-glycerol-3-phosphate acyltransferase epsilon (Agpat5)
4. Transport: PA(22:6(4Z,7Z,10Z,13Z,16Z,19Z)/16:0) [Mitochondrial Outer Membrane] => PA(22:6(4Z,7Z,10Z,13Z,16Z,19Z)/16:0) [Mitochondrial Inner Membrane]
5. Cytidine triphosphate + PA(22:6(4Z,7Z,10Z,13Z,16Z,19Z)/16:0) => Pyrophosphate + CDP-DG(22:6(4Z,7Z,10Z,13Z,16Z,19Z)/16:0); catalyst: Phosphatidate cytidylyltransferase 2 (Cds2); EC 2.7.7.41
6. CDP-DG(22:6(4Z,7Z,10Z,13Z,16Z,19Z)/16:0) + Glycerol 3-phosphate => Cytidine monophosphate + PGP(22:6(4Z,7Z,10Z,13Z,16Z,19Z)/16:0); catalyst: CDP-diacylglycerol--glycerol-3-phosphate 3-phosphatidyltransferase, mitochondrial (Pgs1); EC 2.7.8.5
7. Water + PGP(22:6(4Z,7Z,10Z,13Z,16Z,19Z)/16:0) => Phosphate + PG(22:6(4Z,7Z,10Z,13Z,16Z,19Z)/16:0); catalyst: Phosphatidylglycerophosphatase and protein-tyrosine phosphatase 1 (Ptpmt1)
8. CDP-DG(22:6(4Z,7Z,10Z,13Z,16Z,19Z)/16:0) + PG(22:6(4Z,7Z,10Z,13Z,16Z,19Z)/16:0) => Cytidine monophosphate + CL(22:6(4Z,7Z,10Z,13Z,16Z,19Z)/16:0/22:6(4Z,7Z,10Z,13Z,16Z,19Z)/16:0); catalyst: Cardiolipin synthase (CMP-forming) (Crls1)

Linked pathways:
Glycolysis via Dihydroxyacetone phosphate